One subsystem of AGORA2 Enterococcus faecium 1231502, a genome-scale metabolic model of Enterococcus faecium 1231502, version 2.01: 31 reactions and 75 genes.

1. 6-phospho-beta-glucosidase, EC 3.2.1.86
   H2O + Salicin 6-phosphate => 2-(Hydroxymethyl)phenol + D-Glucose 6-phosphate  (cytosol)
   Genes: EFQG_RS15975 or E6A31_RS12890 [WP_002302703.1] or WP_002305593.1 or WP_002293840.1 or EFQG_RS15980 or WP_002296967.1 or EFQG_RS13690 or E6A31_RS02705 [WP_002293829.1] or WP_002305595.1 or WP_002294677.1 or EFQG_RS10235 or EFQG_RS12070 or EFQG_RS10250

2. alpha-D-Glucose 6-phosphate ketol-isomerase, EC 5.3.1.9
   D-Glucose 6-phosphate <=> beta-D-glucose 6-phosphate  (cytosol)
   Genes: EFQG_RS18155 or E6A31_RS08105 [WP_002288574.1]

3. beta-D-Glucose 6-phosphate ketol-isomerase, EC 5.3.1.9
   beta-D-glucose 6-phosphate <=> D-Fructose 6-phosphate  (cytosol)
   Genes: E6A31_RS08105 [WP_002288574.1] or EFQG_RS18155

4. Phosphofructokinase, EC 2.7.1.11
   ATP + D-Fructose 6-phosphate => ADP + D-Fructose 1,6-bisphosphate + H+  (cytosol)
   Genes: 565657.5.2114_22.peg or 565657.5.2115_22.peg

5. Fructose-Bisphosphate Aldolase, EC 4.1.2.13
   D-Fructose 1,6-bisphosphate <=> Dihydroxyacetone phosphate + Glyceraldehyde 3-phosphate  (cytosol)
   Genes: 565657.5.1228_5.peg or 565657.5.606_5.peg

6. Triose-Phosphate Isomerase, EC 5.3.1.1
   Dihydroxyacetone phosphate <=> Glyceraldehyde 3-phosphate  (cytosol)
   Genes: 565657.5.1859_45.peg

7. Glyceraldehyde-3-Phosphate Dehydrogenase, EC 1.2.1.12, 1.2.1.59
   Glyceraldehyde 3-phosphate + NAD+ + phosphate <=> 3-Phospho-D-glyceroyl phosphate + H+ + NADH  (cytosol)
   Genes: 565657.5.1857_11.peg or 565657.5.307_11.peg

8. Diphosphoglyceromutase, EC 5.4.2.4
   3-Phospho-D-glyceroyl phosphate <=> 2,3-bisphosphonato-D-glycerate(5-) + H+  (cytosol)
   Genes: WP_002286827.1 or EFQG_RS12575 or EFQG_RS17460

9. Phosphoglycerate Kinase, EC 2.7.2.3
   3-Phospho-D-glycerate + ATP <=> 3-Phospho-D-glyceroyl phosphate + ADP  (cytosol)
   Genes: 565657.5.1858_30.peg

10. Fructose-Bisphosphatase, EC 3.1.3.11
   D-Fructose 1,6-bisphosphate + H2O => D-Fructose 6-phosphate + phosphate  (cytosol)
   Genes: 565657.5.1830_9.peg

11. Glucose-6-Phosphate Isomerase, EC 5.3.1.9
   D-Glucose 6-phosphate <=> D-Fructose 6-phosphate  (cytosol)
   Genes: 565657.5.2372_27.peg

12. phosphoglucomutase, EC 5.4.2.2
   beta D-Glucose 1-phosphate <=> beta-D-glucose 6-phosphate  (cytosol)
   Genes: (EFQG_RS10425 or pgmB [WP_002288121.1] or EFQG_RS14175 or pgmB [WP_002286375.1] or EFQG_RS08920 or EFQG_RS19450 or EFQG_RS11995) or (pgmB [WP_002288121.1] or EFQG_RS10425 or pgmB [WP_002286375.1] or EFQG_RS08920 or EFQG_RS19450 or EFQG_RS11995 or EFQG_RS14175)

13. Phosphoglucomutase, EC 5.4.2.2, 5.4.2.5, 5.4.2.8
   D-Glucose 1-phosphate <=> D-Glucose 6-phosphate  (cytosol)
   Genes: (WP_002305596.1 or WP_002305666.1 or EFQG_RS15990) or (EFQG_RS19450 or pgmB [WP_002286375.1] or EFQG_RS08920 or EFQG_RS11995 or EFQG_RS14175 or pgmB [WP_002288121.1] or EFQG_RS10425)

14. Salicin 6 phosphate glucohydrolase, EC 3.2.1.86
   H2O + Salicin 6-phosphate => 2-(Hydroxymethyl)phenol + beta-D-glucose 6-phosphate  (cytosol)
   Genes: (WP_002305595.1 or WP_002294677.1 or WP_002296967.1 or E6A31_RS02705 [WP_002293829.1] or EFQG_RS13690 or EFQG_RS12070 or EFQG_RS10250 or EFQG_RS10235 or E6A31_RS12890 [WP_002302703.1] or WP_002305593.1 or EFQG_RS15975 or EFQG_RS15980 or WP_002293840.1) or (EFQG_RS15975 or WP_002305593.1 or E6A31_RS12890 [WP_002302703.1] or WP_002293840.1 or EFQG_RS15980 or E6A31_RS02705 [WP_002293829.1] or EFQG_RS13690 or WP_002296967.1 or WP_002294677.1 or WP_002305595.1 or EFQG_RS10235 or EFQG_RS10250 or EFQG_RS12070)

15. Arbutin 6-phosphate glucohydrolase, EC 3.2.1.86
   Arbutin 6-phosphate + H2O => D-Glucose 6-phosphate + Hydroquinone  (cytosol)
   Genes: EFQG_RS12070 or EFQG_RS10250 or EFQG_RS10235 or WP_002294677.1 or WP_002305595.1 or WP_002296967.1 or EFQG_RS13690 or E6A31_RS02705 [WP_002293829.1] or EFQG_RS15980 or WP_002293840.1 or WP_002305593.1 or E6A31_RS12890 [WP_002302703.1] or EFQG_RS15975

16. Arbutin 6-phosphate glucohydrolase, EC 3.2.1.86
   Arbutin 6-phosphate + H2O => beta-D-glucose 6-phosphate + Hydroquinone  (cytosol)
   Genes: (WP_002294677.1 or WP_002305595.1 or EFQG_RS13690 or E6A31_RS02705 [WP_002293829.1] or WP_002296967.1 or EFQG_RS10250 or EFQG_RS12070 or EFQG_RS10235 or WP_002305593.1 or E6A31_RS12890 [WP_002302703.1] or EFQG_RS15975 or EFQG_RS15980 or WP_002293840.1) or (WP_002293840.1 or EFQG_RS15980 or EFQG_RS15975 or WP_002305593.1 or E6A31_RS12890 [WP_002302703.1] or EFQG_RS10235 or EFQG_RS12070 or EFQG_RS10250 or WP_002296967.1 or EFQG_RS13690 or E6A31_RS02705 [WP_002293829.1] or WP_002294677.1 or WP_002305595.1)

17. Acetyl Coenzyme A Synthetase, EC 6.2.1.1
   Acetate + ATP + CoA => Acetyl-CoA + AMP + Diphosphate  (cytosol)

18. pyruvate dehydrogenase (dihydrolipoamide) reversible, EC 2.3.1.12
   S-Acetyldihydrolipoamide + CoA <=> Acetyl-CoA + dihydrolipoamide  (cytosol)
   Genes: EFQG_RS07710

19. pyruvate dehydrogenase (dihydrolipoamide dehydrogenase), EC 1.8.1.4
   dihydrolipoamide + NAD+ => H+ + lipoamide + NADH  (cytosol)
   Genes: E6A31_RS02345 [WP_002286745.1] or EFQG_RS07705 or EFQG_RS12560

20. alpha-D-Hexose 1-phosphate 1,6-phosphomutase
   alpha-D-Hexose 1-phosphate <=> alpha-D-Hexose 6-phosphate  (cytosol)
   Genes: EFQG_RS10425 or pgmB [WP_002288121.1] or EFQG_RS11995 or pgmB [WP_002286375.1] or EFQG_RS19450 or EFQG_RS08920 or EFQG_RS14175

21. alcohol dehydrogenase (ethanol), EC 1.1.1.1, 1.1.1.71
   Ethanol + NAD+ <=> Acetaldehyde + H+ + NADH  (cytosol)
   Genes: (EFQG_RS14270 or E6A31_RS02965 [WP_002287048.1] or E6A31_RS13330 [WP_002288131.1] or EFQG_RS09715 or EFQG_RS13665 or WP_002305509.1 or E6A31_RS00955 [WP_002294206.1] or WP_002287572.1) or (EFQG_RS14270 or E6A31_RS02965 [WP_002287048.1] or E6A31_RS13330 [WP_002288131.1] or EFQG_RS09715 or WP_002287572.1 or WP_002305509.1 or E6A31_RS00955 [WP_002294206.1] or EFQG_RS13665)

22. 6-phospho-beta-glucosidase, EC 3.2.1.86
   6-Phospho-beta-D-glucosyl-(1,4)-D-glucose + H2O => D-Glucose 6-phosphate + D-glucose  (cytosol)
   Genes: (WP_002305593.1 or E6A31_RS12890 [WP_002302703.1] or EFQG_RS15975 or EFQG_RS15980 or WP_002293840.1 or WP_002305595.1 or WP_002294677.1 or WP_002296967.1 or EFQG_RS13690 or E6A31_RS02705 [WP_002293829.1] or EFQG_RS12070 or EFQG_RS10250 or EFQG_RS10235) or (E6A31_RS12890 [WP_002302703.1] or WP_002305593.1 or EFQG_RS15975 or EFQG_RS15980 or WP_002293840.1 or WP_002294677.1 or WP_002305595.1 or WP_002296967.1 or EFQG_RS13690 or E6A31_RS02705 [WP_002293829.1] or EFQG_RS12070 or EFQG_RS10250 or EFQG_RS10235)

23. aldose 1-epimerase (glucose), reversible, EC 5.1.3.3
   beta D-glucose <=> D-glucose  (cytosol)
   Genes: EFQG_RS10575 or E6A31_RS05295 [WP_002296994.1] or EFQG_RS10420 or EFQG_RS12665

24. Hexokinase (D-Glucose:ATP), EC 2.7.1.1, 2.7.1.2
   ATP + D-glucose => ADP + D-Glucose 6-phosphate + H+  (cytosol)
   Genes: EFQG_RS18030 or WP_002288462.1

25. Enolase, EC 4.2.1.11
   D-Glycerate 2-phosphate <=> H2O + Phosphoenolpyruvate  (cytosol)
   Genes: 565657.5.1860_3.peg

26. Pyruvate Kinase, EC 2.7.1.40
   ADP + H+ + Phosphoenolpyruvate => ATP + Pyruvate  (cytosol)
   Genes: 565657.5.2116_36.peg

27. L-Lactate Dehydrogenase, EC 1.1.1.27
   L-lactate + NAD+ <=> H+ + NADH + Pyruvate  (cytosol)
   Genes: (E6A31_RS12500 [WP_002287399.1] or EFQG_RS07010 or E6A31_RS06465 [WP_002289717.1] or EFQG_RS15025) or (EFQG_RS15025 or E6A31_RS06465 [WP_002289717.1] or EFQG_RS07010 or E6A31_RS12500 [WP_002287399.1])

28. fructose-1-phosphate kinase, EC 2.7.1.56
   ATP + D-Fructose 1-phosphate => ADP + D-Fructose 1,6-bisphosphate + H+  (cytosol)
   Genes: ((pfkB [WP_002288484.1] or EFQG_RS16560) and (EFQG_RS20445 or WP_002290553.1)) or (EFQG_RS12670 or E6A31_RS02120 [WP_002286858.1])

29. ATPD-glucose 6-phosphotransferase, EC 2.7.1.1
   ATP + beta D-glucose => ADP + beta-D-glucose 6-phosphate + H+  (cytosol)
   Genes: EFQG_RS18030 or WP_002288462.1

30. Phosphofructokinase, EC 2.7.1.11
   ATP + D-Tagatose 6-phosphate => ADP + H+ + D-Tagatose 1,6-biphosphate  (cytosol)
   Genes: ((WP_002290553.1 or EFQG_RS20445) and (pfkB [WP_002288484.1] or EFQG_RS16560)) or (EFQG_RS10655 or EFQG_RS12045 or EFQG_RS09825 or E6A31_RS02690 [WP_002293834.1]) or ispE [WP_002296028.1] or (EFQG_RS12670 or E6A31_RS02120 [WP_002286858.1])

31. Phosphoglycerate Mutase, EC 5.4.2.1, 5.4.2.11, 5.4.2.12
   D-Glycerate 2-phosphate <=> 3-Phospho-D-glycerate  (cytosol)
   Genes: 565657.5.2001_33.peg or 565657.5.772_33.peg or 565657.5.955_33.peg

Genes: EFQG_RS15975, E6A31_RS12890, WP_002305593.1, WP_002293840.1, EFQG_RS15980, WP_002296967.1, EFQG_RS13690, E6A31_RS02705, WP_002305595.1, WP_002294677.1, EFQG_RS10235, EFQG_RS12070, EFQG_RS10250, EFQG_RS10425, pgmB, EFQG_RS11995, EFQG_RS19450, EFQG_RS08920, EFQG_RS14175, EFQG_RS14270, E6A31_RS02965, E6A31_RS13330, EFQG_RS09715, EFQG_RS13665, WP_002305509.1, E6A31_RS00955, WP_002287572.1, WP_002286827.1, EFQG_RS12575, EFQG_RS17460, 565657.5.1860_3.peg, 565657.5.1228_5.peg, 565657.5.606_5.peg, 565657.5.1830_9.peg, pfkB, EFQG_RS16560, EFQG_RS20445, WP_002290553.1, EFQG_RS12670, E6A31_RS02120, EFQG_RS18155, E6A31_RS08105, EFQG_RS10575, E6A31_RS05295, EFQG_RS10420, EFQG_RS12665, 565657.5.1857_11.peg, 565657.5.307_11.peg, EFQG_RS18030, WP_002288462.1, E6A31_RS12500, EFQG_RS07010, E6A31_RS06465, EFQG_RS15025, EFQG_RS07710, E6A31_RS02345, EFQG_RS07705, EFQG_RS12560, 565657.5.2114_22.peg, 565657.5.2115_22.peg, EFQG_RS10655, EFQG_RS12045, EFQG_RS09825, E6A31_RS02690, ispE, 565657.5.2372_27.peg, 565657.5.1858_30.peg, 565657.5.2001_33.peg, 565657.5.772_33.peg, 565657.5.955_33.peg, WP_002305596.1, WP_002305666.1, EFQG_RS15990, 565657.5.2116_36.peg, 565657.5.1859_45.peg

Subsystem: Glycolysis/gluconeogenesis